Model Exported from COBRA Toolbox (hongzhonglu/yeast_GEM_multi_omics_analysis): Transport [m, mm]
Organism: Saccharomyces cerevisiae S288C
4 reactions and 2 genes.

- H+ (s_0799) <-> H+ (s_3094) in the cytoplasm. H+ transport, mitochondrion-mitochondrial membrane, no gene assigned.
- glycerol 3-phosphate (s_0770) <-> glycerol 3-phosphate (s_3218) in the cytoplasm. glycerol 3-phosphate transport, mitochondrion-mitochondrial membrane, no gene assigned.
- phosphate (s_1326) <-> phosphate (s_3228) in the cytoplasm. phosphate transport, mitochondrion-mitochondrial membrane, encoded by PIC2 [YER053C] or MIR1 [YJR077C].
- diphosphate (s_0636) <-> diphosphate (s_3095) in the cytoplasm. diphosphate transport, mitochondrion-mitochondrial membrane, no gene assigned.

Genes: PIC2, MIR1